One subsystem of AGORA2 Escherichia coli cloneA i1, a genome-scale metabolic model of Escherichia coli cloneA i1, version 2.01: 12 reactions and 21 genes.

- L-cysteinylglycine + H2O -> L-cysteine + Glycine in the cytosol. Alanyl Aminopeptidase (Cys-Gly) (EC 3.4.11.1, 3.4.11.2, 3.4.11.23, 3.4.13.-, 3.4.13.18), encoded by (I01_RS20000 or WP_001018194.1) or I01_RS00600 or I01_RS09765 or I01_RS19625 or I01_RS17300 or (I01_RS09210 or WP_000133562.1) or (I01_RS00325 or I01_RS17300). Rhea 28786; KEGG R00899; MetaNetX MNXR95828.
- ATP + L-cysteine + L-glutamate -> ADP + gamma-L-Glutamyl-L-cysteine + H+ + phosphate in the cytosol. Gamma-Glutamylcysteine Synthetase (EC 6.3.2.2), encoded by I01_RS08600 or WP_000611804.1. Rhea 13288; KEGG R00894; MetaNetX MNXR100074.
- ATP + gamma-L-Glutamyl-L-cysteine + Glycine -> ADP + Reduced glutathione + H+ + phosphate in the cytosol. Glutathione Synthetase (EC 6.3.2.3), encoded by WP_000593260.1 or I01_RS07360. Rhea 13560; KEGG R00497; MetaNetX MNXR100450.
- 15(S)-HPETE(1-) + 2 Reduced glutathione <-> Oxidized glutathione + H2O + (15S)-15-Hydroxy-5,8,11-cis-13-trans-eicosatetraenoate in the cytosol. Glutathione: 15-HPETE oxidoreductase, encoded by I01_RS13455 or WP_001154199.1.
- 2 Reduced glutathione + NADP+ <-> Oxidized glutathione + H+ + NADPH in the cytosol. glutathione disulfide reductase (EC 1.8.1.7), encoded by I01_RS04415. MetaNetX MNXR2826.
- 2 Reduced glutathione + Hydrogen peroxide -> Oxidized glutathione + 2 H2O in the cytosol. Glutathione Peroxidase (EC 1.11.1.9), encoded by (WP_001154199.1 or I01_RS13455) or (I01_RS13455 or WP_001154199.1). MetaNetX MNXR2828.
- (gamma-Glutamylcysteine)n-glycine + Reduced glutathione <-> [Glu(-Cys)]n+1-Gly + Glycine in the cytosol. Glutathione:poly(4-glutamyl-cysteinyl)glycine 4-glutamylcysteinyltransferase, encoded by WP_000595129.1.
- 5-oxoprolinate + ATP + 2 H2O -> ADP + L-glutamate + H+ + phosphate in the cytosol. 5-Oxoproline Amidohydrolase (ATP-Hydrolysing) (Ir) (EC 3.5.2.9), encoded by WP_000105562.1 or I01_RS07400. MetaNetX MNXR33124.
- L-3-Cyanoalanine + L-glutamate + H+ <-> gamma-Glutamyl-beta-cyanoalanine + H2O in the cytosol. (5-Glutamyl)-peptide:amino-acid 5-glutamyltransferase (EC 2.3.2.2), encoded by I01_RS04715. MetaNetX MNXR74185.
- L-3-Cyanoalanine + L-glutamate + 2 H+ -> gamma-Glutamyl-3-aminopropiononitrile + CO2 + H2O in the cytosol. (5-Glutamyl)-peptide:amino-acid 5-glutamyltransferase (EC 2.3.2.2), encoded by I01_RS04715. MetaNetX MNXR79647.
- L-cysteinylglycine + L-glutamate -> Reduced glutathione + H2O in the cytosol. Gamma-glutamyltransferase (EC 2.3.2.2), encoded by I01_RS04715. MetaNetX MNXR31648.
- N1,N8-Bis(glutathionyl)spermidine + Hydroperoxide <-> H2O + ROH + Trypanothione disulfide in the cytosol. trypanothione:hydroperoxide oxidoreductase, encoded by WP_001068682.1.

Genes: I01_RS04715, I01_RS20000, WP_001018194.1, I01_RS00600, I01_RS09765, I01_RS19625, I01_RS17300, I01_RS09210, WP_000133562.1, I01_RS00325, I01_RS08600, WP_000611804.1, I01_RS13455, WP_001154199.1, I01_RS04415, WP_000593260.1, I01_RS07360, WP_000105562.1, I01_RS07400, WP_000595129.1, WP_001068682.1

Subsystem: Glutathione metabolism